Phenylpropanoid biosynthesis in Escherichia coli DEC11C
Subsystem of AGORA2 Escherichia coli DEC11C, a genome-scale metabolic model of Escherichia coli DEC11C, version 2.01. It holds 4 reactions and 2 genes.

- Coniferaldehyde + H2O + NADP+ <-> Ferulate + 2 H+ + NADPH in the cytosol. Coniferyl aldehyde:NADP oxidoreductase, encoded by BD61_RS18890 or WP_000173200.1.
- Coniferaldehyde + H2O + NAD+ <-> Ferulate + 2 H+ + NADH in the cytosol. Coniferyl aldehyde:NAD oxidoreductase, encoded by BD61_RS18890 or WP_000173200.1.
- H2O + NADP+ + Sinapaldehyde <-> 2 H+ + NADPH + Sinapate in the cytosol. sinapoyl aldehyde:NADP oxidoreductase, encoded by BD61_RS18890 or WP_000173200.1.
- H2O + NAD+ + Sinapaldehyde <-> 2 H+ + NADH + Sinapate in the cytosol. sinapoyl aldehyde:NAD oxidoreductase, encoded by WP_000173200.1 or BD61_RS18890.